Dino_base (Unsaif/metabolic_modelling_advancements): genome-scale metabolic model of an organism or community that the file does not name
File Dino_base.xml.gz in the GitHub repository Unsaif/metabolic_modelling_advancements.

The model has 1662 reactions, 1196 metabolites and 855 genes. Metabolites by compartment: cytosol 842, periplasm 198, extracellular space 156.
The model file names no subsystems; reactions are grouped by the subsystem or pathway that their identifiers have in BiGG, VMH, KEGG or MetaCyc, so a group may be only a fragment of its pathway.

Subsystems (reactions, genes):
- Exchange and demand reactions: 157, 0
- Cell Envelope Biosynthesis: 121, 51
- Transport, Inner Membrane: 119, 75
- Cofactor and Prosthetic Group Biosynthesis: 116, 101
- Glycerophospholipid metabolism: 115, 18
- Alternate Carbon Metabolism: 100, 96
- Nucleotide Salvage Pathway: 97, 54
- Transport, Outer Membrane Porin: 79, 5
- Transport: 67, 57
- Membrane Lipid Metabolism: 50, 26
- Inorganic Ion Transport and Metabolism: 40, 33
- Arginine and proline metabolism: 35, 27
- PHAs Metabolism: 24, 2
- Transport, extracellular: 23, 17
- Purine and Pyrimidine Biosynthesis: 21, 21
- Tyrosine, Tryptophan, and Phenylalanine Metabolism: 19, 29
- Oxidative Phosphorylation: 18, 23
- Glycolysis / Gluconeogenesis: 18, 23
- Methionine Metabolism: 17, 16
- Lysine metabolism: 16, 8
- Valine, leucine, and isoleucine metabolism: 16, 21
- Folate Metabolism: 15, 15
- Transport, Outer Membrane: 14, 10
- Threonine and Lysine Metabolism: 13, 16
- Cysteine Metabolism: 12, 18
- Murein Recycling: 12, 17
- Reactions with no subsystem: 12, 10
- Carbohydrates and related molecules: 11, 6
- Histidine metabolism: 11, 15
- Pentose phosphate pathway: 11, 9
- Lipopolysaccharide Biosynthesis / Recycling: 11, 9
- Murein Biosynthesis: 11, 7
- Citric Acid Cycle: 10, 14
- Membrane Metabolism: 10, 1
- Nitrogen metabolism: 9, 15
- Glycine and Serine Metabolism: 9, 10
- Pyruvate metabolism: 8, 12
- 4 hydroxyphenylacetate catabolism: 7, 4
- Tyrosine metabolism: 7, 5
- Nucleotides and nucleic acids: 7, 6
- Phosphate and sulfur: 7, 1
- Aromatic Compounds Degradation, B Ketoadipate pathway: 6, 6
- Amino acids and related molecules: 6, 5
- Butanoate metabolism: 6, 6
- Alanine and Aspartate Metabolism: 6, 8
- Lipids: 5, 2
- Methylglyoxal Metabolism: 5, 7
- Polyprenyl Metabolism: 5, 2
- Anaplerotic Reactions: 5, 7
- NAD Metabolism: 5, 4
- Coenzymes and prosthetic groups: 4, 3
- Amino Acid Metabolism: 4, 3
- Valine, leucine and isoleucine degradation: 4, 3
- Fructose and mannose metabolism: 4, 3
- Central Metabolism: 4, 5
- Glutamate metabolism: 4, 8
- Fatty Acid Degradation: 3, 5
- Vitamins and Cofactor Biosynthesis: 3, 3
- Lysine biosynthesis: 3, 2
- Nucleotide Metabolism: 3, 4
- TCA cycle: 3, 4
- Glycerolipid metabolism: 3, 5
- Sulfur metabolism: 3, 3
- ATP-driven transport: 3, 4
- Aromatic Compound degradation: 3, 0
- Other Amino Acid Metabolism: 3, 4
- Energy Metabolism: 3, 1
- Folate biosynthesis: 3, 1
- Pyrimidine catabolism: 3, 2
- Fatty acid activation: 3, 4
- Glyoxylate and dicarboxylate metabolism: 3, 7
- Glycine, serine, alanine, and threonine metabolism: 3, 3
- Pentose and glucuronate interconversions: 3, 3
- Propanoate metabolism: 2, 2
- Nucleotides: 2, 2
- Alternate Carbon and Nitrogen source, Amines and Polyamines Metabolism: 2, 3
- Secondary transporters: 2, 0
- Riboflavin metabolism: 2, 3
- Galactose metabolism: 2, 0
- Glyoxylate Metabolism: 2, 2
- Glutathione metabolism: 2, 3
- Starch and sucrose metabolism: 2, 1
- Biomass and maintenance functions: 2, 2
- Gluconeogenesis: 2, 4
- Respiration: 2, 2
- Benzoate degradation: 1, 2
- Urea cycle and metabolism of amino groups: 1, 1
- Purine metabolism (De novo): 1, 2
- IMP Biosynthesis: 1, 2
- Stickland Reaction: 1, 1
- Redox Metabolism: 1, 1
- Glycine, serine and threonine metabolism: 1, 3
- Phenylacetyl-CoA pathway: 1, 3
- Fatty Acid Metabolism: 1, 0
- Fatty acid synthesis: 1, 0
- Wood Ljungadhl Pathway: 1, 1
- Membrane bioenergetics: 1, 0
- Glycolysis: 1, 2
- Putative Transporters: 1, 0
- Calvin cycle/Pentose phosphate pathway: 1, 1
- Purine metabolism: 1, 1
- Terpenoid backbone biosynthesis: 1, 1
- Channel-type facilitator: 1, 6
- Photosynthesis: 1, 1
- Inositol phosphate metabolism: 1, 2
- 1 2 Propanediol Catabolism: 1, 1
- Inositol Metabolism: 1, 1
- Other: 1, 0
- ORN transport: 1, 4
- Aromatic Acid Breakdown: 1, 1
- Phenylalanine metabolism: 1, 5
- Vitamin B6 metabolism: 1, 1
- Pyridoxine Metabolism: 1, 1
- PEP-dependent transporter: 1, 0
- Glycogen and sucrose metabolism: 1, 1
- Alanine, aspartate and glutamate metabolism: 1, 2
- Oxidoreduction of electron transfer metabolites: 1, 1
- SUCC transport: 1, 1
- Cofactor and Prosthetic Group Metabolism: 1, 3
- Pyrimidine metabolism: 1, 1
- Tryptophan metabolism: 1, 4
- UREA CYCLE: 1, 3
- Transport, ABC system: 1, 5
- Nicotinate and nicotinamide metabolism: 1, 0

Biomass reaction Biomass reaction: 0.000215957 10-Formyltetrahydrofolate + 0.497466 L-Alanine + 0.000215957 S-Adenosyl-L-methionine + 0.286451 L-Arginine + 0.233442 L-Asparagine + 0.233442 L-Aspartate + 52.4155 ATP + 0.00504062 Calcium + 0.00504062 Chloride + 0.000557809 Coenzyme A + 9.68419e-05 Co2+ + 0.129292 CTP + 0.000686609 Cu2+ + 0.0886878 L-Cysteine + 0.0253397 DATP + 0.0261638 DCTP + 0.0261638 DGTP + 0.0253397 DTTP + 0.000215957 Flavin adenine dinucleotide oxidized + 0.00650293 Fe2+ + 0.00756142 Fe3+ + 0.254849 L-Glutamine + 0.254849 L-Glutamate + 0.59329 Glycine + 0.208303 GTP + 47.0666 H2O + 0.0917461 L-Histidine + 0.281354 L-Isoleucine + 0.189029 Potassium + 0.436303 L-Leucine + 0.332324 L-Lysine + 0.148832 L-Methionine + 0.00840103 Magnesium + 0.000215957 5,10-Methylenetetrahydrofolate + 0.000669178 Mn2+ + 9.68419e-05 Menaquinol 8 + 0.00177318 Nicotinamide adenine dinucleotide + 0.000432883 Nicotinamide adenine dinucleotide phosphate + 0.179414 L-Phenylalanine + 0.214074 L-Proline + 0.000215957 Pyridoxal 5'-phosphate + 0.000215957 Riboflavin + 0.208977 L-Serine + 0.004201 Sulfate + 0.000215957 5,6,7,8-Tetrahydrofolate + 0.000215957 Thiamine diphosphate + 0.245675 L-Threonine + 0.0550478 L-Tryptophan + 0.133541 L-Tyrosine + 0.0968419 Undecaprenyl-diphospho-N-acetylmuramoyl-(N-acetylglucosamine)-L-ala-D-glu-meso-2,6-diaminopimeloyl-D-ala-D-ala + 0.139553 UTP + 0.409798 L-Valine + 0.000330231 Zinc => 52.2462 ADP + 52.2462 H+ + 52.242 Phosphate + 0.749462 Diphosphate